KBase model GCF_000344785.1: Pentose phosphate pathway
Organism: Corynebacterium callunae DSM 20147
12 reactions and 11 genes.
The model file names no subsystems; reactions are grouped by the subsystem or pathway that their identifiers have in BiGG, VMH, KEGG or MetaCyc, so a group may be only a fragment of its pathway.

1. ATP:D-ribose 5-phosphotransferase (rxn00772_c0), EC 2.7.1.15
   ATP + D-Ribose <-> ADP + H+ + ribose-5-phosphate  (cytosol)
   Genes: H924_RS06350

2. D-ribose-5-phosphate aldose-ketose-isomerase (rxn00777_c0), EC 5.3.1.6
   ribose-5-phosphate <-> D-Ribulose5-phosphate  (cytosol)
   Genes: H924_RS10285

3. D-Ribulose-5-phosphate 3-epimerase (rxn01116_c0), EC 5.1.3.1
   D-Ribulose5-phosphate <-> D-Xylulose5-phosphate  (cytosol)
   Genes: H924_RS07630

4. Sedoheptulose-7-phosphate:D-glyceraldehyde-3-phosphate glycolaldehyde transferase (rxn01200_c0), EC 2.2.1.1
   Glyceraldehyde3-phosphate + Sedoheptulose7-phosphate <-> ribose-5-phosphate + D-Xylulose5-phosphate  (cytosol)
   Genes: H924_RS07520

5. ATP:D-ribose-5-phosphate diphosphotransferase (rxn00770_c0), EC 2.7.6.1
   ATP + ribose-5-phosphate <-> AMP + H+ + PRPP  (cytosol)
   Genes: H924_RS04530

6. 2-deoxy-D-ribose-5-phosphate acetaldehyde-lyase (D-glyceraldehyde-3-phosphate-forming) (rxn00784_c0), EC 4.1.2.4
   deoxyribose-5-phosphate <-> Acetaldehyde + Glyceraldehyde3-phosphate  (cytosol)
   Genes: H924_RS01755

7. sedoheptulose-7-phosphate:D-glyceraldehyde-3-phosphate glyceronetransferase (rxn01333_c0), EC 2.2.1.2
   Glyceraldehyde3-phosphate + Sedoheptulose7-phosphate <-> D-fructose-6-phosphate + D-Erythrose4-phosphate  (cytosol)
   Genes: H924_RS07525

8. Deoxyribokinase (rxn01987_c0), EC 2.7.1.15
   ADP + H+ + deoxyribose-5-phosphate <-> ATP + Thyminose  (cytosol)
   Genes: H924_RS06350

9. ATP:D-Gluconate 6-phosphotransferase (rxn01275_c0), EC 2.7.1.12
   ATP + GLCN <-> ADP + H+ + 6-Phospho-D-gluconate  (cytosol)
   Genes: H924_RS10545

10. 6-Phospho-D-gluconate:NADP+ 2-oxidoreductase (decarboxylating) (rxn01115_c0), EC 1.1.1.351, 1.1.1.44
   NADP + 6-Phospho-D-gluconate -> NADPH + CO2 + D-Ribulose5-phosphate  (cytosol)
   Genes: H924_RS06755

11. beta-D-Glucose-6-phosphate:NADP+ 1-oxoreductase (rxn01975_c0), EC 1.1.1.49
   NADP + beta-D-Glucose 6-phosphate <-> NADPH + H+ + 6-phospho-D-glucono-1-5-lactone  (cytosol)
   Genes: H924_RS07530

12. 6-Phospho-D-glucono-1,5-lactone lactonohydrolase (rxn01476_c0), EC 3.1.1.31
   H2O + 6-phospho-D-glucono-1-5-lactone -> H+ + 6-Phospho-D-gluconate  (cytosol)
   Genes: H924_RS07540